De Novo Triacylglycerol Biosynthesis TG(20:0/22:4(7Z,10Z,13Z,16Z)/14:1(9Z)) (SMP0152906, PW154575)

Organism: Bos taurus
Category: Metabolite Pathway / Metabolic
Propagated by homology from SMP0019297

Description:
A triglyceride (TG, triacylglycerol, TAG, or triacylglyceride) is an ester derived from glycerol and three fatty acids. Triglycerides are the main constituents of body fat in humans and other animals, as well as vegetable fat. They are also present in the blood to enable the bidirectional transference of adipose fat and blood glucose from the liver, and are a major component of human skin oils. (Wikipedia) De novo biosynthesis of triglycerides is also known as the phosphatidic acid pathway, and it is mainly associated with the liver and adipose tissue. All membrane-localized enzymes are coloured dark green in the image. First, dihydroxyacetone phosphate (or glycerone phosphate) from glycolysis is used by the cytosolic enzyme glycerol-3-phosphate dehydrogenase [NAD(+)] to synthesize sn-glycerol 3-phosphate. Second, the mitochondrial outer membrane enzyme glycerol-3-phosphate acyltransferase esterifies an acyl-group to the sn-1 position of sn-glycerol 3-phosphate to form 1-acyl-sn-glycerol 3-phosphate (lysophosphatidic acid or LPA). The next three steps are localized to the endoplasmic reticulum membrane. The enzyme 1-acyl-sn-glycerol-3-phosphate acyltransferase converts LPA into phosphatidic acid (1,2-diacyl-sn-glycerol 3-phosphate) by esterifying an acyl-group to the sn-2 position of the glycerol backbone. Next, magnesium-dependent phosphatidate phosphatase catalyzes the conversion of phosphatidic acid into diacylglycerol. Last, the enzyme diacylglycerol O-acyltransferase synthesizes triacylglycerol from diacylglycerol and a fatty acyl-CoA.

Reactions among these elements:
1. Dihydroxyacetone phosphate + NADH => Glycerol 3-phosphate + NAD; enzyme: Glycerol-3-phosphate dehydrogenase [NAD(+)], cytoplasmic (GPD1)
2. Eicosanoyl-CoA + Glycerol 3-phosphate => Coenzyme A + LysoPA(20:0/0:0); enzyme: Glycerol-3-phosphate acyltransferase (GNPAT)
3. LysoPA(20:0/0:0) + Adrenoyl-CoA => Coenzyme A + PA(20:0/22:4(7Z,10Z,13Z,16Z)); enzyme: 1-Acyl-sn-glycerol-3-phosphate acyltransferase (AGPAT1)
4. PA(20:0/22:4(7Z,10Z,13Z,16Z)) + Water => DG(20:0/22:4(7Z,10Z,13Z,16Z)/0:0) + Phosphate; enzyme: Phosphatidate phosphatase
5. DG(20:0/22:4(7Z,10Z,13Z,16Z)/0:0) + Myristoleoyl-CoA => TG(20:0/22:4(7Z,10Z,13Z,16Z)/14:1(9Z)) + Coenzyme A; enzyme: Diacylglycerol O-acyltransferase

Proteins:
Glycerol-3-phosphate dehydrogenase [NAD(+)], cytoplasmic (GPD1, Q5EA88)

Metabolites:
Adrenoyl-CoA; Coenzyme A; DG(20:0/22:4(7Z,10Z,13Z,16Z)/0:0); Dihydroxyacetone phosphate; Eicosanoyl-CoA; Glycerol 3-phosphate; Hydrogen Ion; LysoPA(20:0/0:0); Myristoleoyl-CoA; NAD; NADH; PA(20:0/22:4(7Z,10Z,13Z,16Z)); Phosphate; TG(20:0/22:4(7Z,10Z,13Z,16Z)/14:1(9Z)); Water

References:
PMID 16305752, PMID 16276094, PMID 11860120, PMID 19393038, PMID 11827942, PMID 12077321